Path2Models BMID000000142029: Fructose and mannose metabolism
Organism: Shewanella baltica (strain OS678)
9 reactions and 9 genes.
The model assigns no subsystems; reactions are grouped by the KEGG pathway of their KEGG reaction, so a group may be only a fragment of its pathway. Arrows are two-way because the pipeline did not curate directions.

reaction | equation | compartment | EC | gene rule | PMID
D-fructose-1,6-bisphosphate D-glyceraldehyde-3-phosphate-lyase (glycerone-phosphate-forming) | D-fructofuranose 1,6-bisphosphate(4-) <-> D-glyceraldehyde 3-phosphate + glycerone phosphate | intracellular | 4.1.2.13 | fba [Sbal678_3679] or MetaCyc_GJDB_3795_MONOMER | -
D-glyceraldehyde-3-phosphate aldose-ketose-isomerase | glycerone phosphate <-> D-glyceraldehyde 3-phosphate | intracellular | 5.3.1.1 | tpiA [Sbal678_3436] or MetaCyc_GJDB_3544_MONOMER | -
D-Fructose 1-phosphate D-glyceraldehyde-3-phosphate-lyase | D-glyceraldehyde + glycerone phosphate <-> D-fructofuranose 1-phosphate(2-) | intracellular | 4.1.2.13 | fba [Sbal678_3679] or MetaCyc_GJDB_3795_MONOMER | -
D-Fructose-1,6-bisphosphate 1-phosphohydrolase | H2O + D-fructofuranose 1,6-bisphosphate(4-) <-> beta-D-fructofuranose 6-phosphate(2-) + phosphate | intracellular | 3.1.3.11 | SBAL678_RS42850 [Sbal678_3875] or MetaCyc_GJDB_3992_MONOMER | -
ATP:D-fructose 6-phosphotransferase | H(+) + ADP + beta-D-fructofuranose 6-phosphate(2-) <-> beta-D-fructofuranose + ATP | intracellular | 2.7.1.1, 2.7.1.4 | SBAL678_RS23685 [Sbal678_0073] or mak [Sbal678_1249] or mak [Sbal678_1542] | -
ATP:D-fructose-6-phosphate 1-phosphotransferase | H(+) + D-fructofuranose 1,6-bisphosphate(4-) + ADP <-> ATP + beta-D-fructofuranose 6-phosphate(2-) | intracellular | 2.7.1.11 | SBAL678_RS42850 [Sbal678_3875] | -
diphosphate:D-fructose-6-phosphate 1-phosphotransferase | H(+) + D-fructofuranose 1,6-bisphosphate(4-) + phosphate <-> diphosphate(3-) + beta-D-fructofuranose 6-phosphate(2-) | intracellular | 2.7.1.90 | SBAL678_RS42850 [Sbal678_3875] | -
D-mannose 6-phosphate 1,6-phosphomutase | alpha-D-mannose 1-phosphate(2-) <-> D-mannopyranose 6-phosphate(2-) | intracellular | 5.4.2.8 | SBAL678_RS31455 [Sbal678_1627] | -
R02438 | L-rhamnofuranose <-> L-rhamnopyranose | intracellular | - | - | -